# Cardiolipin Biosynthesis CL(18:4(6Z,9Z,12Z,15Z)/18:4(6Z,9Z,12Z,15Z)/18:1(9Z)/22:6(4Z,7Z,10Z,13Z,16Z,19Z)) (SMP0220091)

Organism: Homo sapiens
Category: Metabolic

## Description
Cardiolipin (CL) is an important component of the inner mitochondrial membrane where it constitutes about 20% of the total lipid composition. It is essential for the optimal function of numerous enzymes that are involved in mitochondrial energy metabolism (Wikipedia). Cardiolipin biosynthesis occurs mainly in the mitochondria, but there also exists an alternative synthesis route for CDP-diacylglycerol that takes place in the endoplasmic reticulum. This second route may supplement this pathway. All membrane-localized enzymes are coloured dark green in the image. First, dihydroxyacetone phosphate (or glycerone phosphate) from glycolysis is used by the cytosolic enzyme glycerol-3-phosphate dehydrogenase [NAD(+)] to synthesize sn-glycerol 3-phosphate. Second, the mitochondrial outer membrane enzyme glycerol-3-phosphate acyltransferase esterifies an acyl-group to the sn-1 position of sn-glycerol 3-phosphate to form 1-acyl-sn-glycerol 3-phosphate (lysophosphatidic acid or LPA). Third, the enzyme 1-acyl-sn-glycerol-3-phosphate acyltransferase converts LPA into phosphatidic acid (PA or 1,2-diacyl-sn-glycerol 3-phosphate) by esterifying an acyl-group to the sn-2 position of the glycerol backbone. PA is then transferred to the inner mitochondrial membrane to continue cardiolipin synthesis. Fourth, magnesium-dependent phosphatidate cytidylyltransferase catalyzes the conversion of PA into CDP-diacylglycerol. Fifth, CDP-diacylglycerol--glycerol-3-phosphate 3-phosphatidyltransferase synthesizes phosphatidylglycerophosphate (PGP). Sixth, phosphatidylglycerophosphatase and protein-tyrosine phosphatase dephosphorylates PGP to form phosphatidylglycerol (PG). Last, cardiolipin synthase catalyzes the synthesis of cardiolipin by transferring a phosphatidyl group from a second CDP-diacylglycerol to PG. It requires a divalent metal cation cofactor.

## Proteins
Glycerol-3-phosphate dehydrogenase [NAD(+)], cytoplasmic (GPD1, P21695); 1-Acyl-sn-glycerol-3-phosphate acyltransferase epsilon (AGPAT5, Q9NUQ2); Phosphatidate cytidylyltransferase 2 (CDS2, O95674); CDP-diacylglycerol--glycerol-3-phosphate 3-phosphatidyltransferase, mitochondrial (PGS1, Q32NB8); Phosphatidylglycerophosphatase and protein-tyrosine phosphatase 1 (PTPMT1, Q8WUK0); Cardiolipin synthase (CRLS1, Q9UJA2); Glycerol-3-phosphate acyltransferase

## Genes in the diagram
GPAM

## Metabolites
CDP-DG(18:1(9Z)/22:6(4Z,7Z,10Z,13Z,16Z,19Z)); Coenzyme A; Cytidine monophosphate; Cytidine triphosphate; Dihydroxyacetone phosphate; Glycerol 3-phosphate; Hydrogen Ion; LysoPA(18:4(6Z,9Z,12Z,15Z)/0:0); NAD; NADH; PA(18:4(6Z,9Z,12Z,15Z)/18:4(6Z,9Z,12Z,15Z)); PG(16:0/16:0); Phosphate; Pyrophosphate; Stearidonoyl-CoA; Water

## Reactions among these elements
1. Dihydroxyacetone phosphate + NADH => Glycerol 3-phosphate + NAD; catalyst: Glycerol-3-phosphate dehydrogenase [NAD(+)], cytoplasmic (GPD1)
2. Stearidonoyl-CoA + Glycerol 3-phosphate => Coenzyme A + LysoPA(18:4(6Z,9Z,12Z,15Z)/0:0); catalyst: Glycerol-3-phosphate acyltransferase (GPAM)
3. LysoPA(18:4(6Z,9Z,12Z,15Z)/0:0) + Stearidonoyl-CoA => Coenzyme A + PA(18:4(6Z,9Z,12Z,15Z)/18:4(6Z,9Z,12Z,15Z)); catalyst: 1-Acyl-sn-glycerol-3-phosphate acyltransferase epsilon

## References
PMID 16678169, PMID 21173190, PMID 22409430, PMID 16460752, PMID 24549054, PMID 7772607, PMID 14702039, PMID 17974005